One subsystem of Stanieria-Cyanosphaera (paromita98/RECONSTRUCTION-OF-GENOME-SCALE-METABOLIC-MODEL), a genome-scale metabolic model of Stanieria cyanosphaera: 4 reactions and 2 genes.

reaction | equation | compartment | EC | gene rule | PMID
Uroporphyrinogen-III carboxy-lyase | 4 H+ + UroporphyrinogenIII → 4 CO2 + CoproporphyrinogenIII | cytosol | 4.1.1.37 | NC_019748_1_2074116_2073103 | -
Coproporphyrinogen:oxygen oxidoreductase(decarboxylating) | 2 H+ + O2 + CoproporphyrinogenIII → 2 H2O + 2 CO2 + ProtoporphyrinogenIX | cytosol | 1.3.3.3 | NC_019748_1_4391454_4390468 | -
coproporphyrinogen oxidase | 2 H+ + 2 O2 + CoproporphyrinogenIII → 2 CO2 + 2 H2O2 + ProtoporphyrinogenIX | cytosol | 1.3.3.3 | NC_019748_1_4391454_4390468 | -
Uroporphyrinogen I carboxy-lyase | 4 H+ + UroporphyrinogenI → 4 CO2 + CoproporphyrinogenI | cytosol | 4.1.1.37 | NC_019748_1_2074116_2073103 | -

Genes: NC_019748_1_2074116_2073103, NC_019748_1_4391454_4390468

Subsystem: heme b biosynthesis V (aerobic)